One subsystem of Prevotella ruminicola (mohammadrezazargar/cowmunity1.0), a genome-scale metabolic model of an organism or community that the file does not name: 17 reactions and 11 genes.
The model file names no subsystems; reactions are grouped by the subsystem or pathway that their identifiers have in BiGG, VMH, KEGG or MetaCyc, so a group may be only a fragment of its pathway.

1. UDP glucose 4 6 hydro lyase UDP 4 dehydro 6 deoxy D glucose forming, EC 4.2.1.76
   UDP-glucose <=> H2O + UDP-4-oxo-6-deoxy-D-glucose  (cytosol_0)
   Genes: fig|81582.3.peg.2117

2. N-Acetyl-D-glucosamine amidohydrolase, EC 3.5.1.33
   H2O + N-Acetyl-D-glucosamine <=> Acetate + GLUM  (cytosol_0)
   Genes: fig|81582.3.peg.1684

3. ATP:L-arabinose 1-phosphotransferase, EC 2.7.1.46
   ATP + L-Arabinose <=> ADP + H+ + beta-L-Arabinose 1-phosphate  (cytosol_0)
   Genes: fig|81582.3.peg.662

4. ATP:D-galacturonate 1-phosphotransferase, EC 2.7.1.44
   ATP + D-Galacturonate <=> ADP + H+ + D-Galacturonate 1-phosphate  (cytosol_0)
   Genes: fig|81582.3.peg.476

5. D-Glucosamine 1-phosphate 1,6-phosphomutase, EC 5.4.2.10
   D-Glucosamine1-phosphate <=> D-Glucosamine phosphate  (cytosol_0)
   Genes: fig|81582.3.peg.2464

6. CDPglucose 4,6-hydro-lyase, EC 4.2.1.45
   CDP-glucose => H2O + CDP-4-dehydro-6-deoxy-D-glucose  (cytosol_0)

7. UDP-N-acetylmuramate:NADP+ oxidoreductase, EC 1.1.1.158, 1.3.1.98
   NADP + UDP-MurNAc <=> NADPH + H+ + UDP-N-acetylglucosamine enolpyruvate  (cytosol_0)
   Genes: fig|81582.3.peg.256

8. Phosphoenolpyruvate UDP N acetyl D glucosamine 1 carboxyvinyl transferase, EC 2.5.1.7
   UDP-N-acetylglucosamine + Phosphoenolpyruvate <=> Phosphate + UDP-N-acetylglucosamine enolpyruvate  (cytosol_0)
   Genes: fig|81582.3.peg.3

9. CDP-3,6-dideoxy-D-glucose 2-epimerase, EC 5.1.3.10
   CDPparatose <=> CDPtyvelose  (cytosol_0)
   Genes: fig|81582.3.peg.2214

10. Acetyl-CoA:D-glucosamine-1-phosphate N-acetyltransferase, EC 2.3.1.157
   Acetyl-CoA + D-Glucosamine1-phosphate => CoA + H+ + N-Acetyl-D-glucosamine1-phosphate  (cytosol_0)
   Genes: unknown gene

11. UTP:N-acetyl-alpha-D-glucosamine-1-phosphate uridylyltransferase, EC 2.7.7.23
   UTP + N-Acetyl-D-glucosamine1-phosphate => PPi + UDP-N-acetylglucosamine  (cytosol_0)
   Genes: unknown gene

12. UDP-N-acetyl-D-glucosamine 2-epimerase, EC 3.2.1.183, 5.1.3.14
   H2O + UDP-N-acetylglucosamine => UDP + N-Acetyl-D-mannosamine  (cytosol_0)
   Genes: fig|81582.3.peg.2214

13. phosphoenolpyruvate N acetyl D mannosamine C 1 carboxyvinyltransferase phosphate hydrolysing 2 carboxy 2 oxoethyl forming, EC 2.5.1.56, 4.1.3.19
   H2O + Phosphoenolpyruvate + N-Acetyl-D-mannosamine => Phosphate + Neu5Ac  (cytosol_0)
   Genes: fig|81582.3.peg.376

14. UDP-N-acetyl-D-glucosamine 4-epimerase, EC 5.1.3.2, 5.1.3.7
   UDP-N-acetylglucosamine <=> UDP-N-acetyl-D-galactosamine  (cytosol_0)
   Genes: fig|81582.3.peg.1881

15. rxn04703, EC 1.1.1.-
   H2O + 2 NAD + UDP-N-acetyl-D-galactosamine <=> 2 NADH + 3 H+ + UDP-N-acetyl-D-galactosaminuronic acid  (cytosol_0)

16. UDP-N-acetyl-D-glucosaminuronate 4-epimerase, EC 5.1.3.-
   UDP-N-acetyl-D-glucosaminouronate <=> UDP-N-acetyl-D-galactosaminuronic acid  (cytosol_0)
   Genes: fig|81582.3.peg.1903

17. UDP-N-acetyl-D-glucosamine 2-epimerase, EC 5.1.3.14
   UDP-N-acetylglucosamine <=> UDP-N-acetyl-D-mannosamine  (cytosol_0)
   Genes: fig|81582.3.peg.2214

Genes: fig|81582.3.peg.2117, fig|81582.3.peg.2214, fig|81582.3.peg.1881, fig|81582.3.peg.3, fig|81582.3.peg.1684, fig|81582.3.peg.662, fig|81582.3.peg.376, fig|81582.3.peg.476, fig|81582.3.peg.2464, fig|81582.3.peg.256, fig|81582.3.peg.1903

Subsystem: Amino sugar and nucleotide sugar metabolism